# Nucleotide metabolism - Pseudoxanthomonas suwonensis 11-1
KEGG pathway psu01232
Organism: Pseudoxanthomonas suwonensis 11-1 (Prokaryotes > Bacteria > other Gammaproteobacteria > Pseudoxanthomonas)
Derived from the reference map by orthology, which does not show that the pathway is active here.
Class: Pathway map

[Deoxyribonucleotide biosynthesis, ADP/GDP/CDP/UDP => dATP/dGTP/dCTP/dUTP (module M00053, complete in this genome)]
(1) ADP => dADP. dADP + Thioredoxin disulfide + H2O <=> Thioredoxin + ADP (R02017, EC 1.17.4.1). Catalysed by ribonucleoside-diphosphate reductase alpha chain: Psesu_0053, Psesu_2614; ribonucleoside-diphosphate reductase beta chain: Psesu_0054.
(2) dADP <=> dATP. ATP + dADP <=> ADP + dATP (R01137, EC 2.7.4.6). Catalysed by nucleoside-diphosphate kinase: Psesu_1394.
(3) New starting compound: GDP => dGDP. dGDP + Thioredoxin disulfide + H2O <=> GDP + Thioredoxin (R02019, EC 1.17.4.1). Catalysed by ribonucleoside-diphosphate reductase alpha chain: Psesu_0053, Psesu_2614; ribonucleoside-diphosphate reductase beta chain: Psesu_0054.
(4) dGDP <=> dGTP. ATP + dGDP <=> ADP + dGTP (R01857, EC 2.7.4.6). Catalysed by nucleoside-diphosphate kinase: Psesu_1394.
(5) New starting compound: CDP => dCDP. dCDP + Thioredoxin disulfide + H2O <=> Thioredoxin + CDP (R02024, EC 1.17.4.1). Catalysed by ribonucleoside-diphosphate reductase alpha chain: Psesu_0053, Psesu_2614; ribonucleoside-diphosphate reductase beta chain: Psesu_0054.
(6) dCDP <=> dCTP. ATP + dCDP <=> ADP + dCTP (R02326, EC 2.7.4.6). Catalysed by nucleoside-diphosphate kinase: Psesu_1394.
(7) New starting compound: UDP <=> dUDP. dUDP + Thioredoxin disulfide + H2O <=> Thioredoxin + UDP (R02018, EC 1.17.4.1). Catalysed by ribonucleoside-diphosphate reductase alpha chain: Psesu_0053, Psesu_2614; ribonucleoside-diphosphate reductase beta chain: Psesu_0054.
(8) dUDP <=> dUTP. ATP + dUDP <=> ADP + dUTP (R02331, EC 2.7.4.6). Catalysed by nucleoside-diphosphate kinase: Psesu_1394.

[Pyrimidine deoxyribonucleotide biosynthesis, UDP => dTTP (module M00938, complete in this genome)]
(1) UDP <=> dUDP. Reaction R02018 (Psesu_0053, Psesu_2614, Psesu_0054), as in step 7 of module M00053.
(2) dUDP <=> dUTP. Reaction R02331 (Psesu_1394), as in step 8 of module M00053.
(3) dUTP => dUMP. dUTP + H2O <=> dUMP + Diphosphate (R02100, EC 3.6.1.23). Catalysed by dUTP diphosphatase: Psesu_0156.
(4) dUMP => dTMP. dUMP + 5,10-Methylenetetrahydrofolate <=> Dihydrofolate + dTMP (R02101, EC 2.1.1.45). Catalysed by thymidylate synthase: Psesu_0548.
(5) dTMP => dTDP. ATP + dTMP <=> ADP + dTDP (R02094, EC 2.7.4.9). Catalysed by dTMP kinase: Psesu_1998.
(6) dTDP <=> dTTP. ATP + dTDP <=> ADP + dTTP (R02093, EC 2.7.4.6). Catalysed by nucleoside-diphosphate kinase: Psesu_1394.

[Guanine ribonucleotide biosynthesis, IMP => GDP,GTP (module M00050, complete in this genome)]
(1) IMP => Xanthosine 5'-phosphate. IMP + NAD+ + H2O <=> Xanthosine 5'-phosphate + NADH + H+ (R01130, EC 1.1.1.205). Catalysed by IMP dehydrogenase: Psesu_1413.
(2) Xanthosine 5'-phosphate => GMP. ATP + Xanthosine 5'-phosphate + Ammonia <=> AMP + Diphosphate + GMP (R01230, EC 6.3.5.2). Catalysed by GMP synthase (glutamine-hydrolysing): Psesu_1414, Psesu_2961. Alternatively: ATP + Xanthosine 5'-phosphate + L-Glutamine + H2O <=> AMP + Diphosphate + GMP + L-Glutamate (R01231, EC 6.3.5.2). Catalysed by GMP synthase (glutamine-hydrolysing): Psesu_1414, Psesu_2961.
(3) GMP <=> GDP. ATP + GMP <=> ADP + GDP (R00332, EC 2.7.4.8). Catalysed by guanylate kinase: Psesu_0536.
(4) GDP <=> GTP. ATP + GDP <=> ADP + GTP (R00330, EC 2.7.4.6). Catalysed by nucleoside-diphosphate kinase: Psesu_1394.

[Pyrimidine ribonucleotide biosynthesis, UMP => UDP/UTP,CDP/CTP (module M00052, complete in this genome)]
(1) UMP <=> UDP. ATP + UMP <=> ADP + UDP (R00158, EC 2.7.4.22). Catalysed by uridylate kinase: Psesu_0905.
(2) UDP <=> UTP. ATP + UDP <=> ADP + UTP (R00156, EC 2.7.4.6). Catalysed by nucleoside-diphosphate kinase: Psesu_1394.
(3) UTP => CTP. ATP + UTP + Ammonia <=> ADP + Orthophosphate + CTP (R00571, EC 6.3.4.2). Catalysed by CTP synthase: Psesu_0892. Alternatively: ATP + UTP + L-Glutamine + H2O <=> ADP + Orthophosphate + CTP + L-Glutamate (R00573, EC 6.3.4.2). Catalysed by CTP synthase: Psesu_0892.
(4) CTP <=> CDP. ATP + CDP <=> ADP + CTP (R00570, EC 2.7.4.6). Catalysed by nucleoside-diphosphate kinase: Psesu_1394.

[Adenine ribonucleotide biosynthesis, IMP => ADP,ATP (module M00049, complete in this genome)]
(1) IMP => N6-(1,2-Dicarboxyethyl)-AMP. GTP + IMP + L-Aspartate <=> GDP + Orthophosphate + N6-(1,2-Dicarboxyethyl)-AMP (R01135, EC 6.3.4.4). Catalysed by adenylosuccinate synthase: Psesu_2204.
(2) N6-(1,2-Dicarboxyethyl)-AMP => AMP. N6-(1,2-Dicarboxyethyl)-AMP <=> Fumarate + AMP (R01083, EC 4.3.2.2). Catalysed by adenylosuccinate lyase: Psesu_1780.
(3) AMP <=> ADP. ATP + AMP <=> 2 ADP (R00127, EC 2.7.4.3). Catalysed by adenylate kinase: Psesu_2635.
(4) ADP <=> ATP. ATP + NDP <=> ADP + Nucleoside triphosphate (R00331, EC 2.7.4.6). Catalysed by nucleoside-diphosphate kinase: Psesu_1394.

[Adenine ribonucleotide degradation, AMP => Urate (module M00958, partly present)]
(1) AMP => IMP. Reaction R00181. No gene is listed for this step.
(2) IMP => Inosine. IMP + H2O <=> Inosine + Orthophosphate (R01126, EC 3.1.3.5). Catalysed by 5'-nucleotidase: Psesu_1459; 5'/3'-nucleotidase: Psesu_0792.
(3) From the substrate of step 1: AMP => Adenosine. AMP + H2O <=> Adenosine + Orthophosphate (R00183, EC 3.1.3.5). Catalysed by 5'-nucleotidase: Psesu_1459; 5'/3'-nucleotidase: Psesu_0792.
(4) Adenosine => Inosine. Adenosine + H2O <=> Inosine + Ammonia (R01560, EC 3.5.4.4). Catalysed by purine-nucleoside/S-methyl-5'-thioadenosine phosphorylase / adenosine deaminase: Psesu_0560.
(5) Inosine <=> Hypoxanthine. Inosine + Orthophosphate <=> Hypoxanthine + alpha-D-Ribose 1-phosphate (R01863, EC 2.4.2.1). Catalysed by purine-nucleoside/S-methyl-5'-thioadenosine phosphorylase / adenosine deaminase: Psesu_0560.
(6) Hypoxanthine => Xanthine. Reaction R01768 or R01769. No gene is listed for this step.
(7) Xanthine => Urate. Reaction R02103 or R02107. No gene is listed for this step.

[Guanine ribonucleotide degradation, GMP => Urate (module M00959, partly present)]
(1) GMP => Guanosine. GMP + H2O <=> Guanosine + Orthophosphate (R01227, EC 3.1.3.5). Catalysed by 5'-nucleotidase: Psesu_1459; 5'/3'-nucleotidase: Psesu_0792.
(2) Guanosine <=> Guanine. Guanosine + Orthophosphate <=> Guanine + alpha-D-Ribose 1-phosphate (R02147, EC 2.4.2.1). Catalysed by purine-nucleoside/S-methyl-5'-thioadenosine phosphorylase / adenosine deaminase: Psesu_0560.
(3) Guanine => Xanthine. Reaction R01676. No gene is listed for this step.
(4) Xanthine => Urate. Reaction R02103 or R02107. No gene is listed for this step.

[Further reactions]
  AMP => Adenine. AMP + H2O <=> Adenine + D-Ribose 5-phosphate (R00182, EC 3.2.2.4). Catalysed by pyrimidine/purine-5'-nucleotide nucleosidase: Psesu_0846.
  Adenine <=> AMP. AMP + Diphosphate <=> Adenine + 5-Phospho-alpha-D-ribose 1-diphosphate (R00190, EC 2.4.2.7). Catalysed by adenine phosphoribosyltransferase: Psesu_1446.
  Hypoxanthine => IMP. IMP + Diphosphate <=> Hypoxanthine + 5-Phospho-alpha-D-ribose 1-diphosphate (R01132, EC 2.4.2.8). Catalysed by hypoxanthine phosphoribosyltransferase: Psesu_1334.
  dGMP => Deoxyguanosine. dGMP + H2O <=> Deoxyguanosine + Orthophosphate (R01968, EC 3.1.3.5). Catalysed by 5'-nucleotidase: Psesu_1459; 5'/3'-nucleotidase: Psesu_0792.
  Guanine => GMP. GMP + Diphosphate <=> Guanine + 5-Phospho-alpha-D-ribose 1-diphosphate (R01229, EC 2.4.2.8). Catalysed by hypoxanthine phosphoribosyltransferase: Psesu_1334.
  dGMP <=> dGDP. ATP + dGMP <=> ADP + dGDP (R02090, EC 2.7.4.8). Catalysed by guanylate kinase: Psesu_0536.
  CMP => Cytosine. CMP + H2O <=> Cytosine + D-Ribose 5-phosphate (R00510, EC 3.2.2.10). Catalysed by pyrimidine/purine-5'-nucleotide nucleosidase: Psesu_0846.
  Cytosine => Uracil. Cytosine + H2O <=> Uracil + Ammonia (R00974, EC 3.5.4.1). Catalysed by cytosine/creatinine deaminase: Psesu_0267.
  Uracil => UMP. UMP + Diphosphate <=> Uracil + 5-Phospho-alpha-D-ribose 1-diphosphate (R00966, EC 2.4.2.9). Catalysed by uracil phosphoribosyltransferase: Psesu_1199.
  UMP => Uridine. UMP + H2O <=> Uridine + Orthophosphate (R00963, EC 3.1.3.5). Catalysed by 5'-nucleotidase: Psesu_1459; 5'/3'-nucleotidase: Psesu_0792.
  UMP => Uracil. UMP + H2O <=> Uracil + D-Ribose 5-phosphate (R12955, EC 3.2.2.10). Catalysed by pyrimidine/purine-5'-nucleotide nucleosidase: Psesu_0846.
  CMP => Cytidine. CMP + H2O <=> Cytidine + Orthophosphate (R00511, EC 3.1.3.5). Catalysed by 5'-nucleotidase: Psesu_1459; 5'/3'-nucleotidase: Psesu_0792.
  CMP <=> CDP. ATP + CMP <=> ADP + CDP (R00512, EC 2.7.4.25). Catalysed by CMP/dCMP kinase: Psesu_1383.
  dUMP => dUDP. ATP + dUMP <=> ADP + dUDP (R02098, EC 2.7.4.9). Catalysed by dTMP kinase: Psesu_1998.
  dUMP => Deoxyuridine. dUMP + H2O <=> Deoxyuridine + Orthophosphate (R02102, EC 3.1.3.5). Catalysed by 5'-nucleotidase: Psesu_1459; 5'/3'-nucleotidase: Psesu_0792.
  Deoxyuridine => dUMP. ATP + Deoxyuridine <=> ADP + dUMP (R02099, EC 2.7.1.21). Catalysed by thymidine kinase: Psesu_2901.
  dCMP => Deoxycytidine. dCMP + H2O <=> Deoxycytidine + Orthophosphate (R01664, EC 3.1.3.5). Catalysed by 5'-nucleotidase: Psesu_1459; 5'/3'-nucleotidase: Psesu_0792.
  dCMP <=> dCDP. ATP + dCMP <=> ADP + dCDP (R01665, EC 2.7.4.25). Catalysed by CMP/dCMP kinase: Psesu_1383.
  dCTP => dUTP. dCTP + H2O <=> dUTP + Ammonia (R02325, EC 3.5.4.13). Catalysed by dCTP deaminase: Psesu_1963.
  dTMP => Thymidine. dTMP + H2O <=> Thymidine + Orthophosphate (R01569, EC 3.1.3.5). Catalysed by 5'-nucleotidase: Psesu_1459; 5'/3'-nucleotidase: Psesu_0792.
  Thymidine => dTMP. ATP + Thymidine <=> ADP + dTMP (R01567, EC 2.7.1.21). Catalysed by thymidine kinase: Psesu_2901.
  dTMP => Thymine. dTMP + H2O <=> Thymine + 2-Deoxy-D-ribose 1-phosphate (R12956, EC 3.2.2.10). Catalysed by pyrimidine/purine-5'-nucleotide nucleosidase: Psesu_0846.
  dTTP => dTMP. dTTP + H2O <=> dTMP + Diphosphate (R11323, EC 3.6.1.9, 3.6.1.-). Catalysed by nucleoside triphosphate diphosphatase: Psesu_0729; nucleoside triphosphate pyrophosphatase: Psesu_2228.
  Adenosine <=> AMP. ATP + Adenosine <=> ADP + AMP (R00185, EC 2.7.1.20). Catalysed by adenosine kinase: Psesu_0272.
  Adenosine <=> Adenine. Adenosine + Orthophosphate <=> Adenine + alpha-D-Ribose 1-phosphate (R01561, EC 2.4.2.1). Catalysed by purine-nucleoside/S-methyl-5'-thioadenosine phosphorylase / adenosine deaminase: Psesu_0560.
  Xanthine => Xanthosine 5'-phosphate. Xanthosine 5'-phosphate + Diphosphate <=> Xanthine + 5-Phospho-alpha-D-ribose 1-diphosphate (R02142, EC 2.4.2.8). Catalysed by hypoxanthine phosphoribosyltransferase: Psesu_1334.
  Xanthosine 5'-phosphate => Xanthosine. Xanthosine 5'-phosphate + H2O <=> Xanthosine + Orthophosphate (R02719, EC 3.1.3.5). Catalysed by 5'-nucleotidase: Psesu_1459; 5'/3'-nucleotidase: Psesu_0792.
  ATP => AMP. ATP + H2O <=> AMP + Diphosphate (R00087, EC 3.6.1.9). Catalysed by nucleoside triphosphate diphosphatase: Psesu_0729.
  GTP => GMP. GTP + H2O <=> GMP + Diphosphate (R00426, EC 3.6.1.9). Catalysed by nucleoside triphosphate diphosphatase: Psesu_0729.
  UTP => UMP. UTP + H2O <=> UMP + Diphosphate (R00662, EC 3.6.1.9, 3.6.1.-). Catalysed by nucleoside triphosphate diphosphatase: Psesu_0729; nucleoside triphosphate pyrophosphatase: Psesu_2228.
  CTP => CMP. CTP + H2O <=> CMP + Diphosphate (R00515, EC 3.6.1.9, 3.6.1.-). Catalysed by nucleoside triphosphate diphosphatase: Psesu_0729; nucleoside triphosphate pyrophosphatase: Psesu_2228.
  XTP => Xanthosine 5'-phosphate. XTP + H2O <=> Xanthosine 5'-phosphate + Diphosphate (R02720, EC 3.6.1.66). Catalysed by XTP/dITP diphosphohydrolase: Psesu_0533.
  dIDP <=> dITP. ATP + dIDP <=> ADP + dITP (R03530, EC 2.7.4.6). Catalysed by nucleoside-diphosphate kinase: Psesu_1394.
  dITP => 2'-Deoxyinosine 5'-phosphate. dITP + H2O <=> 2'-Deoxyinosine 5'-phosphate + Diphosphate (R03531, EC 3.6.1.66). Catalysed by XTP/dITP diphosphohydrolase: Psesu_0533.
  2'-Deoxyinosine 5'-phosphate => Deoxyinosine. 2'-Deoxyinosine 5'-phosphate + H2O <=> Deoxyinosine + Orthophosphate (R12958, EC 3.1.3.5). Catalysed by 5'-nucleotidase: Psesu_1459; 5'/3'-nucleotidase: Psesu_0792.
  IDP <=> ITP. ATP + IDP <=> ADP + ITP (R00722, EC 2.7.4.6). Catalysed by nucleoside-diphosphate kinase: Psesu_1394.
  dAMP <=> dADP. ATP + dAMP <=> ADP + dADP (R01547, EC 2.7.4.3). Catalysed by adenylate kinase: Psesu_2635.
  dAMP => Deoxyadenosine. dAMP + H2O <=> Deoxyadenosine + Orthophosphate (R02088, EC 3.1.3.5). Catalysed by 5'-nucleotidase: Psesu_1459; 5'/3'-nucleotidase: Psesu_0792.

[Modules complete in this genome]
  Adenine ribonucleotide biosynthesis, IMP => ADP,ATP (M00049)
  Guanine ribonucleotide biosynthesis, IMP => GDP,GTP (M00050)
  Pyrimidine ribonucleotide biosynthesis, UMP => UDP/UTP,CDP/CTP (M00052)
  Deoxyribonucleotide biosynthesis, ADP/GDP/CDP/UDP => dATP/dGTP/dCTP/dUTP (M00053)
  Pyrimidine deoxyribonucleotide biosynthesis, UDP => dTTP (M00938)
